Biosynthesis of 12-, 14- and 16-membered macrolides in Bacillus cereus VDM062
Subsystem of AGORA2 Bacillus cereus VDM062, a genome-scale metabolic model of Bacillus cereus VDM062, version 2.01. It holds 3 reactions and 2 genes.

1. S-Adenosyl-L-methionine: Avermectin B2b aglycone methyltransferase (AAGLYMT)
   Avermectin B2b aglycone + S-Adenosyl-L-methionine <=> S-Adenosyl-L-homocysteine + Avermectin A2b aglycone + H+  (cytosol)
   Genes: WP_002186420.1 or IKS_RS22405

2. S-Adenosyl-L-methionine: Avermectin B1a aglycone methyltransferase (AAMT)
   Avermectin B1a aglycone + S-Adenosyl-L-methionine <=> S-Adenosyl-L-homocysteine + Avermectin A1a aglycone + H+  (cytosol)
   Genes: IKS_RS22405 or WP_002186420.1

3. S-Adenosyl-L-methionine:  Avermectin B1b aglycone methyltransferase (AAMTHT)
   Avermectin B1b aglycone + S-Adenosyl-L-methionine <=> S-Adenosyl-L-homocysteine + Avermectin A1b aglycone + H+  (cytosol)
   Genes: IKS_RS22405 or WP_002186420.1